Glycolysis / Gluconeogenesis in Yersinia pestis bv. Antiqua (strain Nepal516)
Subsystem of Path2Models BMID000000141375, a genome-scale metabolic model of Yersinia pestis bv. Antiqua (strain Nepal516). It holds 43 reactions and 46 genes.
The model assigns no subsystems; reactions are grouped by the KEGG pathway of their KEGG reaction, so a group may be only a fragment of its pathway. Arrows are two-way because the pipeline did not curate directions.

reaction | equation | compartment | EC | gene rule | PMID
D-fructose-1,6-bisphosphate D-glyceraldehyde-3-phosphate-lyase (glycerone-phosphate-forming) | D-fructofuranose 1,6-bisphosphate(4-) ⇌ D-glyceraldehyde 3-phosphate + glycerone phosphate | intracellular | 4.1.2.13 | YPN_3119 or YPN_3609 | -
D-glyceraldehyde-3-phosphate:NAD+ oxidoreductase (phosphorylating) | H(+) + NADH(2-) + 3-phosphonato-D-glyceroyl phosphate(4-) ⇌ D-glyceraldehyde 3-phosphate + NAD(+) + phosphate | intracellular | 1.2.1.12, 1.2.1.13, 1.2.1.59 | YPN_1623 | -
D-glyceraldehyde-3-phosphate aldose-ketose-isomerase | glycerone phosphate ⇌ D-glyceraldehyde 3-phosphate | intracellular | 5.3.1.1 | YPN_3763 | -
D-glyceraldehyde-3-phosphate:NADP+ oxidoreductase (phosphorylating) | H(+) + 3-phosphonato-D-glyceroyl phosphate(4-) + NADPH ⇌ NADP(+) + D-glyceraldehyde 3-phosphate + phosphate | intracellular | 1.2.1.13, 1.2.1.59 | YPN_1623 | -
Ethanol:NADP+ oxidoreductase | H(+) + NADPH + acetaldehyde ⇌ ethanol + NADP(+) | intracellular | 1.1.1.1, 1.1.1.184, 1.1.1.191, 1.1.1.2, 1.1.1.21, 1.1.1.215, 1.1.1.263, 1.1.1.265, 1.1.1.283, 1.1.1.71, 1.1.1.72, 1.1.1.79, 1.1.1.91 | YPN_1646 or YPN_2477 | -
ethanol:NAD+ oxidoreductase | H(+) + NADH(2-) + acetaldehyde ⇌ ethanol + NAD(+) | intracellular | 1.1.1.1, 1.1.1.6, 1.1.1.71, 1.1.1.78 | YPN_1646 or YPN_2477 | -
ethanol:cytochrome c oxidoreductase | 2 H(+) + 2 ferrocytochrome c + acetaldehyde ⇌ 2 ferricytochrome c + ethanol | intracellular | 1.1.2.8 | YPN_1646 or YPN_2477 | -
ethanol:cytochrome c oxidoreductase | 2 H(+) + 2 a reduced cytochrome cL + acetaldehyde ⇌ ethanol + 2 Cytochrome cL | intracellular | 1.1.2.7 | YPN_1646 or YPN_2477 | -
enzyme N6-(dihydrolipoyl)lysine:NAD+ oxidoreductase | H(+) + NADH(2-) + Enzyme N6-(lipoyl)lysine ⇌ dihydrolipoylprotein + NAD(+) | intracellular | 1.8.1.4 | YPN_0050 or YPN_0671 or YPN_2884 or YPN_2885 or YPN_0669 or YPN_0670 | -
acetyl-CoA:enzyme N6-(dihydrolipoyl)lysine S-acetyltransferase | dihydrolipoylprotein + acetyl-CoA(4-) ⇌ CoA + [Dihydrolipoyllysine-residue acetyltransferase] S-acetyldihydrolipoyllysine | intracellular | 2.3.1.12 | YPN_0670 or YPN_0050 or YPN_0669 or YPN_0671 | -
R03270 | H(+) + [Dihydrolipoyllysine-residue acetyltransferase] S-acetyldihydrolipoyllysine + Thiamine diphosphate ⇌ 2-Hydroxyethyl-ThPP + Enzyme N6-(lipoyl)lysine | intracellular | 1.2.4.1 | YPN_0669 or YPN_0050 or YPN_0670 or YPN_0671 | -
pyruvate:thiamin diphosphate acetaldehydetransferase (decarboxylating) | H(+) + H(+) + pyruvate + Thiamine diphosphate ⇌ CO(2) + 2-Hydroxyethyl-ThPP | intracellular | 1.2.4.1, 2.2.1.6, 4.1.1.1 | YPN_0669 or YPN_0066 or YPN_0067 or YPN_0407 or YPN_0408 or YPN_1755 or YPN_1756 or YPN_0050 or YPN_0670 or YPN_0671 | -
ATP:oxaloacetate carboxy-lyase (transphosphorylating;phosphoenolpyruvate-forming) | CO(2) + ADP + phosphoenolpyruvate ⇌ ATP + oxaloacetate | intracellular | 4.1.1.49 | YPN_3927 or YPN_0040 | -
GTP:oxaloacetate carboxy-lyase (adding GTP;phosphoenolpyruvate-forming) | H(+) + oxaloacetate + GTP ⇌ CO(2) + GDP(2-) + phosphoenolpyruvate | intracellular | 4.1.1.32 | YPN_0040 or YPN_3927 | -
pyruvate:ferredoxin 2-oxidoreductase (CoA-acetylating) | H(+) + CO(2) + reduced ferredoxin + acetyl-CoA(4-) ⇌ CoA + oxidized ferredoxin + pyruvate | intracellular | 1.2.7.-, 1.2.7.1 | YPN_0050 or YPN_0669 or YPN_0670 or YPN_0671 or YPN_2594 or YPN_1793 | -
ATP:pyruvate 2-O-phosphotransferase | pyruvate + ATP ⇌ H(+) + ADP + phosphoenolpyruvate | intracellular | 2.7.1.40 | YPN_1541 or YPN_1847 or YPN_1255 or YPN_1863 | -
2-phospho-D-glycerate hydro-lyase (phosphoenolpyruvate-forming) | H2O + phosphoenolpyruvate ⇌ 2-phospho-D-glycerate | intracellular | 4.2.1.11 | YPN_0716 | -
2-Phospho-D-glycerate 2,3-phosphomutase | 3-phospho-D-glycerate ⇌ 2-phospho-D-glycerate | intracellular | 5.4.2.1, 5.4.2.4 | YPN_0326 or YPN_2867 or YPN_3786 | -
ITP:oxaloacetate carboxy-lyase (adding ITP; phosphoenolpyruvate-forming) | H(+) + CO(2) + phosphoenolpyruvate + IDP ⇌ ITP(3-) + oxaloacetate | intracellular | 4.1.1.32, 4.1.1.49 | YPN_0040 or YPN_3927 | -
(S)-Lactate:NAD+ oxidoreductase | H(+) + NADH(2-) + pyruvate ⇌ (S)-lactate + NAD(+) | intracellular | 1.1.1.27 | YPN_2411 | -
ATP:D-fructose-6-phosphate 1-phosphotransferase | H(+) + D-fructofuranose 1,6-bisphosphate(4-) + ADP ⇌ ATP + beta-D-fructofuranose 6-phosphate(2-) | intracellular | 2.7.1.11 | YPN_3770 or YPN_3264 or YPN_3759 | -
D-Fructose-1,6-bisphosphate 1-phosphohydrolase | H2O + D-fructofuranose 1,6-bisphosphate(4-) ⇌ beta-D-fructofuranose 6-phosphate(2-) + phosphate | intracellular | 3.1.3.11 | YPN_3264 or YPN_3759 or YPN_3770 | -
alpha-D-Glucose 6-phosphate ketol-isomerase | beta-D-fructofuranose 6-phosphate(2-) ⇌ alpha-D-glucose 6-phosphate(2-) | intracellular | 5.3.1.9 | YPN_0023 | -
Protein-N(pai)-phosphohistidine:sugar N(pai)-phosphotransferase | 2 H(+) + alpha-D-glucose 6-phosphate(2-) + Protein histidine ⇌ D-glucopyranose + Protein N(pi)-phospho-L-histidine | intracellular | 2.7.1.69 | YPN_1387 or YPN_2021 or YPN_3053 | -
Protein-N(pai)-phosphohistidine:sugar N(pai)-phosphotransferase | 2 H(+) + arbutin 6-phosphate + Protein histidine ⇌ hydroquinone O-beta-D-glucopyranoside + Protein N(pi)-phospho-L-histidine | intracellular | 2.7.1.69 | YPN_1387 | -
Protein-N(pai)-phosphohistidine:sugar N(pai)-phosphotransferase | 2 H(+) + salicin-6-phosphate + Protein histidine ⇌ salicin + Protein N(pi)-phospho-L-histidine | intracellular | 2.7.1.69 | YPN_1387 | -
alpha-D-Glucose 1-phosphate 1,6-phosphomutase | alpha-D-glucose 6-phosphate(2-) ⇌ alpha-D-glucose 1-phosphate(2-) | intracellular | 5.4.2.10, 5.4.2.2, 5.4.2.5, 5.4.2.6, 5.4.2.8 | YPN_1171 | -
alpha-D-Glucose 6-phosphate ketol-isomerase | alpha-D-glucose 6-phosphate(2-) ⇌ beta-D-glucose 6-phosphate(2-) | intracellular | 5.1.3.15, 5.3.1.9 | YPN_0023 or YPN_1622 | -
D-glucose-6-phosphate aldose-ketose-isomerase | beta-D-fructofuranose 6-phosphate(2-) ⇌ beta-D-glucose 6-phosphate(2-) | intracellular | 5.3.1.9 | YPN_0023 | -
ATP:beta-D-glucose 6-phosphotransferase | H(+) + beta-D-glucose 6-phosphate(2-) + ADP ⇌ beta-D-glucose + ATP | intracellular | 2.7.1.1, 2.7.1.2 | YPN_1405 | -
D-glucose 1-epimerase | beta-D-glucose ⇌ alpha-D-glucose | intracellular | 5.1.3.3 | YPN_2865 | -
ATP:alpha-D-glucose 6-phosphotransferase | H(+) + alpha-D-glucose 6-phosphate(2-) + ADP ⇌ ATP + alpha-D-glucose | intracellular | 2.7.1.1, 2.7.1.2 | YPN_1405 | -
alpha-D-Glucose 6-phosphate phosphohydrolase | H2O + alpha-D-glucose 6-phosphate(2-) ⇌ phosphate + alpha-D-glucose | intracellular | 3.1.3.9 | YPN_1405 | -
Polyphosphate:D-glucose 6-phosphotransferase | an oligophosphate + alpha-D-glucose ⇌ an oligophosphate + alpha-D-glucose 6-phosphate(2-) | intracellular | 2.7.1.63 | YPN_1405 | -
Polyphosphate:D-glucose 6-phosphotransferase | beta-D-glucose + an oligophosphate ⇌ an oligophosphate + beta-D-glucose 6-phosphate(2-) | intracellular | 2.7.1.63 | YPN_1405 | -
Arbutin 6-phosphate glucohydrolase | H2O + arbutin 6-phosphate ⇌ hydroquinone + beta-D-glucose 6-phosphate(2-) | intracellular | 3.2.1.86 | YPN_2722 or YPN_3898 | -
Salicin 6-phosphate glucohydrolase | H2O + salicin-6-phosphate ⇌ salicyl alcohol + beta-D-glucose 6-phosphate(2-) | intracellular | 3.2.1.86 | YPN_2722 or YPN_3898 | -
ADP:D-glucose 6-phosphotransferase | H(+) + AMP + beta-D-glucose 6-phosphate(2-) ⇌ beta-D-glucose + ADP | intracellular | 2.7.1.147 | YPN_1405 | -
ADP:D-glucose 6-phosphotransferase | H(+) + AMP + alpha-D-glucose 6-phosphate(2-) ⇌ ADP + alpha-D-glucose | intracellular | 2.7.1.147 | YPN_1405 | -
ADP:D-fructose-6-phosphate 1-phosphotransferase | H(+) + AMP + D-fructofuranose 1,6-bisphosphate(4-) ⇌ ADP + beta-D-fructofuranose 6-phosphate(2-) | intracellular | 2.7.1.146 | YPN_3264 or YPN_3759 or YPN_3770 | -
ATP:3-phospho-D-glycerate 1-phosphotransferase | 3-phosphonato-D-glyceroyl phosphate(4-) + ADP ⇌ 3-phospho-D-glycerate + ATP | intracellular | 2.7.2.3 | YPN_3120 | -
Acetate:CoA ligase (AMP-forming) | diphosphate(3-) + AMP + acetyl-CoA(4-) ⇌ CoA + acetate + ATP | intracellular | 6.2.1.1 | YPN_3416 | -
Acetate:CoA ligase (ADP-forming) | CoA + acetate + ATP ⇌ acetyl-CoA(4-) + ADP + phosphate | intracellular | 6.2.1.13 | YPN_3416 | -